# Triacylglycerol Degradation TG(18:3(6Z,9Z,12Z)/18:1(9Z)/18:3(6Z,9Z,12Z)) (SMP0013217, PW014081)

Organism: Arabidopsis thaliana
Category: Metabolite Pathway / Metabolic

## Description
In higher plants, the primary seed storage reserve is triacylglycerol rather than carbohydrates. Thus, triacylglycerol degradation is an important pathway from which plants obtain energy for growth. First, triacylglycerol lipase, an enzyme localized to the oil body (storage vacuole) membrane, catalyzes the conversion of a triglyceride into a 1,2-diglyceride. Second, the predicted enzyme diglyceride lipase (coloured orange in the image) is theorized to catalyze the conversion of a 1,2-diglyceride iinto a 2-acylglycerol. Third, a 2-acylglycerol is spontaneously converted into a 1-monoglyceride. Fourth, acylhydrolase catalyzes the conversion of a 1-monoglyceride into glycerol. Fifth, glycerol kinase catalyzes the conversion of glycerol into glycerol 3-phosphate. Sixth, glycerol-3-phosphate dehydrogenase (coloured dark green in the image), localized to the mitochondrial inner membrane, catalyzes the conversion of glycerol 3-phosphate into glycerone phosphate.

## Steps
1. Water + TG(18:3(6Z,9Z,12Z)/18:1(9Z)/18:3(6Z,9Z,12Z)) => Gamma-Linolenic acid + Hydrogen Ion + DG(18:3(6Z,9Z,12Z)/18:1(9Z)/0:0); catalyst: triacylglycerol lipase (SDP1); EC 3.1.1.3
2. Water + DG(18:3(6Z,9Z,12Z)/18:1(9Z)/0:0) => Gamma-Linolenic acid + MG(0:0/18:1(9Z)/0:0) + Hydrogen Ion; catalyst: diglyceride lipase (?); EC 3.1.1.34/3.1.1.79
3. MG(0:0/18:1(9Z)/0:0) => MG(18:1(9Z)/0:0/0:0); spontaneous
4. Water + MG(18:1(9Z)/0:0/0:0) => Glycerol + Oleic acid + Hydrogen Ion; catalyst: acylhydrolase (DSEL); EC 3.1.1.23
5. Glycerol + Adenosine triphosphate <=> Adenosine diphosphate + Hydrogen Ion + Glycerol 3-phosphate; catalyst: glycerol kinase (NHO1); EC 2.7.1.30
6. Transport: Glycerol 3-phosphate [Cytosol] => Glycerol 3-phosphate [Mitochondrial Inner Membrane]; transporter: glycerol 3-phosphate transporter (?)
7. Glycerol 3-phosphate + an electron-transfer quinone => Glycerone phosphate + electron-transfer quinol; catalyst: glycerol-3-phosphate dehydrogenase (SDP6); EC 1.1.5.3

## Linked pathways
diacylglycerol and triacylglycerol biosynthesis via TG(18:3(6Z,9Z,12Z)/18:1(9Z)/18:3(6Z,9Z,12Z))

## Proteins
glycerol kinase (NHO1, Q9M8L4); acylhydrolase (DSEL, O49523); glycerol 3-phosphate transporter (?, Z0Z000); glycerol-3-phosphate dehydrogenase (SDP6, Q9SS48); diglyceride lipase (?, Z0Z000); triacylglycerol lipase (SDP1, Q9LZA6)

## Metabolites
Adenosine diphosphate; Adenosine triphosphate; DG(18:3(6Z,9Z,12Z)/18:1(9Z)/0:0); Gamma-Linolenic acid; Glycerol; Glycerol 3-phosphate; Glycerone phosphate; Hydrogen Ion; MG(0:0/18:1(9Z)/0:0); MG(18:1(9Z)/0:0/0:0); Oleic acid; TG(18:3(6Z,9Z,12Z)/18:1(9Z)/18:3(6Z,9Z,12Z)); Water; an electron-transfer quinone; electron-transfer quinol

## References
PMID 22303259, PMID 21477884, PMID 14756771, PMID 12586344, PMID 11130712, PMID 27862469, PMID 11130713